tetrahydromethanopterin biosynthesis in an organism or community that the file does not name
Subsystem of B_producta (DriesClose/Validation-PaRMMoSaHN), a genome-scale metabolic model of an organism or community that the file does not name. It holds 4 reactions and 2 genes.

reaction | equation | compartment | EC | gene rule | PMID
rxn02504_c0: 2-amino-4-hydroxy-6-(D-erythro-1,2,3-trihydroxypropyl)-7,8-dihydropteridine glycolaldehyde-lyase | Dihydroneopterin -> Glycolaldehyde + 6-hydroxymethyl dihydropterin | cytosol | 4.1.2.25 | OCPOBL_25720 | -
rxn02503_c0: ATP:2-amino-4-hydroxy-6-hydroxymethyl-7,8-dihydropteridine 6'-pyrophosphotransferase | ATP + 6-hydroxymethyl dihydropterin -> H+ + AMP + 2-Amino-4-hydroxy-6-hydroxymethyl-7-8-dihydropteridinediphosphate | cytosol | 2.7.6.3 | OCPOBL_25720 | -
rxn45543_c0: 2-amino-4-hydroxy-6-hydroxymethyldihydropteridine diphosphokinase | ATP + 2-amino-6-[1-hydroxyethyl]-7-methyl-7,8-dihydropterin -> 2 H+ + AMP + [1-(2-amino-7-methyl-4-oxo-7,8-dihydro-3H-pteridin-6-yl)]ethyl diphosphate | cytosol | 2.7.6.3 | OCPOBL_25720 | -
rxn46822_c0: 7,8-dihydropterin-6-yl-methyl-4-(?-D-ribofuranosyl)aminobenzene 5'-phosphate synthase | [1-(2-amino-7-methyl-4-oxo-7,8-dihydro-3H-pteridin-6-yl)]ethyl diphosphate + (1S)-1-(4-aminophenyl)-1,4-anhydro-5-O-phosphonato-D-ribitol -> PPi + [1-(2-amino-7-methyl-4-oxo-7,8-dihydro-3H-pteridin-6-yl)]ethyl-4-(beta-D-ribofuranosyl)aminobenzene 5'-phosphate | cytosol | 2.5.1.105 | OCPOBL_05055 | -